Cardiolipin Biosynthesis CL(22:5(4Z,7Z,10Z,13Z,16Z)/22:5(7Z,10Z,13Z,16Z,19Z)/22:5(7Z,10Z,13Z,16Z,19Z)/18:1(11Z)) (SMP0080198, PW081214)

Organism: Bos taurus
Category: Metabolic

Steps
1. NADH + Dihydroxyacetone phosphate + Hydrogen Ion => NAD + Glycerol 3-phosphate; catalyst: Glycerol-3-phosphate dehydrogenase [NAD(+)], cytoplasmic (GPD1)
2. Osbondoyl-CoA + Glycerol 3-phosphate => Coenzyme A + LPA(22:5(4Z,7Z,10Z,13Z,16Z)/0:0); catalyst: Dihydroxyacetone phosphate acyltransferase (GNPAT)
3. Clupanodonoyl-CoA + LPA(22:5(4Z,7Z,10Z,13Z,16Z)/0:0) => Coenzyme A + PA(22:5(4Z,7Z,10Z,13Z,16Z)/22:5(7Z,10Z,13Z,16Z,19Z)); catalyst: 1-acyl-sn-glycerol-3-phosphate acyltransferase delta (AGPAT4)
4. Transport: PA(22:5(4Z,7Z,10Z,13Z,16Z)/22:5(7Z,10Z,13Z,16Z,19Z)) [Mitochondrial Outer Membrane] => PA(22:5(4Z,7Z,10Z,13Z,16Z)/22:5(7Z,10Z,13Z,16Z,19Z)) [Mitochondrial Inner Membrane]
5. Cytidine triphosphate + PA(22:5(4Z,7Z,10Z,13Z,16Z)/22:5(7Z,10Z,13Z,16Z,19Z)) => Pyrophosphate + CDP-DG(22:5(4Z,7Z,10Z,13Z,16Z)/22:5(7Z,10Z,13Z,16Z,19Z)); catalyst: Phosphatidate cytidylyltransferase 2 (CDS2); EC 2.7.7.41
6. CDP-DG(22:5(4Z,7Z,10Z,13Z,16Z)/22:5(7Z,10Z,13Z,16Z,19Z)) + Glycerol 3-phosphate => Cytidine monophosphate + PGP(22:5(4Z,7Z,10Z,13Z,16Z)/22:5(7Z,10Z,13Z,16Z,19Z)); catalyst: CDP-diacylglycerol--glycerol-3-phosphate 3-phosphatidyltransferase, mitochondrial (PGS1); EC 2.7.8.5
7. Water + PGP(22:5(4Z,7Z,10Z,13Z,16Z)/22:5(7Z,10Z,13Z,16Z,19Z)) => Phosphate + PG(22:5(4Z,7Z,10Z,13Z,16Z)/22:5(7Z,10Z,13Z,16Z,19Z)); catalyst: Protein tyrosine phosphatase, mitochondrial 1 (PTPMT1)
8. CDP-DG(22:5(7Z,10Z,13Z,16Z,19Z)/18:1(11Z)) + PG(22:5(4Z,7Z,10Z,13Z,16Z)/22:5(7Z,10Z,13Z,16Z,19Z)) => Cytidine monophosphate + CL(22:5(4Z,7Z,10Z,13Z,16Z)/22:5(7Z,10Z,13Z,16Z,19Z)/22:5(7Z,10Z,13Z,16Z,19Z)/18:1(11Z)); catalyst: CRLS1 protein (CRLS1)

Linked pathways
Glycolysis via Dihydroxyacetone phosphate

Proteins
Glycerol-3-phosphate dehydrogenase [NAD(+)], cytoplasmic (GPD1, Q5EA88); Phosphatidate cytidylyltransferase 2 (CDS2, A0JNC1); Dihydroxyacetone phosphate acyltransferase (GNPAT, A4IF87); CDP-diacylglycerol--glycerol-3-phosphate 3-phosphatidyltransferase, mitochondrial (PGS1, Q2KJ28); CRLS1 protein (CRLS1, A5PJS7); Protein tyrosine phosphatase, mitochondrial 1 (PTPMT1, Q2NKZ7); 1-acyl-sn-glycerol-3-phosphate acyltransferase delta (AGPAT4, Q5E9R2)

Metabolites
CDP-DG(22:5(4Z,7Z,10Z,13Z,16Z)/22:5(7Z,10Z,13Z,16Z,19Z)); CDP-DG(22:5(7Z,10Z,13Z,16Z,19Z)/18:1(11Z)); CL(22:5(4Z,7Z,10Z,13Z,16Z)/22:5(7Z,10Z,13Z,16Z,19Z)/22:5(7Z,10Z,13Z,16Z,19Z)/18:1(11Z)); Clupanodonoyl-CoA; Coenzyme A; Cytidine monophosphate; Cytidine triphosphate; Dihydroxyacetone phosphate; Glycerol 3-phosphate; Hydrogen Ion; LPA(22:5(4Z,7Z,10Z,13Z,16Z)/0:0); NAD; NADH; Osbondoyl-CoA; PA(22:5(4Z,7Z,10Z,13Z,16Z)/22:5(7Z,10Z,13Z,16Z,19Z)); PG(22:5(4Z,7Z,10Z,13Z,16Z)/22:5(7Z,10Z,13Z,16Z,19Z)); PGP(22:5(4Z,7Z,10Z,13Z,16Z)/22:5(7Z,10Z,13Z,16Z,19Z)); Phosphate; Pyrophosphate; Water

Summary
Cardiolipin (CL) is an important component of the inner mitochondrial membrane where it constitutes about 20% of the total lipid composition. It is essential for the optimal function of numerous enzymes that are involved in mitochondrial energy metabolism. (Wikipedia) Cardiolipin biosynthesis occurs mainly in the mitochondria, but there also exists an alternative synthesis route for CDP-diacylglycerol that takes place in the endoplasmic reticulum. This second route may supplement this pathway. All membrane-localized enzymes are coloured dark green in the image. First, dihydroxyacetone phosphate (or glycerone phosphate) from glycolysis is used by the cytosolic enzyme glycerol-3-phosphate dehydrogenase [NAD(+)] to synthesize sn-glycerol 3-phosphate. Second, the mitochondrial outer membrane enzyme glycerol-3-phosphate acyltransferase esterifies an acyl-group to the sn-1 position of sn-glycerol 3-phosphate to form 1-acyl-sn-glycerol 3-phosphate (lysophosphatidic acid or LPA). Third, the enzyme 1-acyl-sn-glycerol-3-phosphate acyltransferase converts LPA into phosphatidic acid (PA or 1,2-diacyl-sn-glycerol 3-phosphate) by esterifying an acyl-group to the sn-2 position of the glycerol backbone. PA is then transferred to the inner mitochondrial membrane to continue cardiolipin synthesis. Fourth, magnesium-dependent phosphatidate cytidylyltransferase catalyzes the conversion of PA into CDP-diacylglycerol. Fifth, CDP-diacylglycerol--glycerol-3-phosphate 3-phosphatidyltransferase synthesizes phosphatidylglycerophosphate (PGP). Sixth, phosphatidylglycerophosphatase and protein-tyrosine phosphatase dephosphorylates PGP to form phosphatidylglycerol (PG). Last, cardiolipin synthase catalyzes the synthesis of cardiolipin by transferring a phosphatidyl group from a second CDP-diacylglycerol to PG. It requires a divalent metal cation cofactor.